Draft network merged draft: Glutamate metabolism
Organism: Ralstonia pseudosolanacearum GMI1000
7 reactions.
The model file names no subsystems; reactions are grouped by the subsystem or pathway that their identifiers have in BiGG, VMH, KEGG or MetaCyc, so a group may be only a fragment of its pathway.

reaction | equation | compartment | EC | gene rule | PMID
GLUNpp: Glutaminase | L-Glutamine + H2O -> L-Glutamate + Ammonium | periplasm | 1.4.1.13, 1.4.7.1, 3.5.1.2 | - | -
GLUDy: Glutamate dehydrogenase (NADP) | Nicotinamide adenine dinucleotide phosphate + H2O + L-Glutamate <-> H+ + Nicotinamide adenine dinucleotide phosphate - reduced + Ammonium + 2-Oxoglutarate | cytosol | 1.4.1.13, 1.4.1.3, 1.4.1.4 | - | -
ABTAr | 4-Aminobutanoate + 2-Oxoglutarate <-> L-Glutamate + Succinic semialdehyde | cytosol | - | - | -
GLUDC: Glutamate Decarboxylase | H+ + L-Glutamate -> CO2 + 4-Aminobutanoate | cytosol | 4.1.1.15 | - | -
GLNS: Glutamine synthetase | ATP C10H12N5O13P3 + Ammonium + L-Glutamate -> ADP C10H12N5O10P2 + H+ + L-Glutamine + Phosphate | cytosol | 6.3.1.2 | - | -
GLUSy: Glutamate synthase (NADPH) | H+ + L-Glutamine + Nicotinamide adenine dinucleotide phosphate - reduced + 2-Oxoglutarate -> Nicotinamide adenine dinucleotide phosphate + 2 L-Glutamate | cytosol | 1.4.1.13 | - | -
GLUN: Glutaminase | L-Glutamine + H2O -> Ammonium + L-Glutamate | cytosol | 1.4.1.13, 1.4.7.1, 3.5.1.2 | - | -